# Biosynthesis of various plant secondary metabolites - Pseudonocardia sp. AL041005-10
KEGG pathway psea00999
Organism: Pseudonocardia sp. AL041005-10 (Prokaryotes > Bacteria > Actinomycetota > Pseudonocardia)
The steps and any description are KEGG's general ones. This genome's genes are matched to them by orthology.
Class: Metabolism > Biosynthesis of other secondary metabolites

Reactions
* L-Methionine => S-Adenosyl-L-methionine. Orthophosphate + Diphosphate + S-Adenosyl-L-methionine <=> ATP + L-Methionine + H2O (R00177, EC 2.5.1.6). Catalysed by S-adenosylmethionine synthetase: WY02_03905.
* cis-beta-D-Glucosyl-2-hydroxycinnamate => cis-2-Hydroxycinnamate. cis-beta-D-Glucosyl-2-hydroxycinnamate + H2O <=> cis-2-Hydroxycinnamate + D-Glucose (R04998, EC 3.2.1.21). Catalysed by beta-glucosidase: WY02_26020.
